Path2Models BMID000000141361: Reactions with no subsystem (part 5 of 7)
Organism: Escherichia fergusonii (strain ATCC 35469 / DSM 13698 / CDC 0568-73)
938 reactions and 769 genes.

- H(+) + ATP + ribonucleoside diphosphate <-> ribonucleoside triphosphate + ADP in the intracellular. ATP:nucleoside-diphosphate phosphotransferase (EC 2.7.4.6), encoded by MetaCyc_GJJM_650_MONOMER.
- thioredoxin + ribonucleoside triphosphate <-> thioredoxin disulfide + H2O + 2'-deoxyribonucleoside triphosphate in the intracellular. 2'-Deoxyribonucleoside triphosphate:oxydized-thioredoxin 2'-oxidoreductase (EC 1.17.4.2), encoded by MetaCyc_GJJM_4312_MONOMER.
- thioredoxin <-> thioredoxin disulfide + 2 e(-) in the intracellular. MNXR64198_i, no gene assigned.
- H2 <-> 2 H(+) + 2 e(-) in the intracellular. Reduced ferredoxin:dinitrogen oxidoreductase (ATP-hydrolysing) (EC 1.18.6.1), encoded by MetaCyc_GJJM_347_MONOMER or MetaCyc_GJJM_682_MONOMER or MetaCyc_GJJM_684_MONOMER or MetaCyc_GJJM_685_MONOMER or MetaCyc_GJJM_687_MONOMER or MetaCyc_GJJM_689_MONOMER.
- H(+) + thioredoxin disulfide + HSO(3)(-) + hydrogen sulfide <-> thioredoxin + trioxidosulfanidosulfate(1-) in the intracellular. MNXR63944_i (EC 2.8.1.-), encoded by MetaCyc_GJJM_1303_MONOMER.
- thioredoxin + a protein-L-methionine-(S)-S-oxide <-> thioredoxin disulfide + H2O + L-methionine zwitterion in the intracellular. MNXR63596_i (EC 1.8.4.11), encoded by MetaCyc_GJJM_1288_MONOMER or MetaCyc_GJJM_4291_MONOMER.
- H2O + a protein with N-terminal methionine <-> L-methionine zwitterion + a peptide in the intracellular. MNXR61744_i (EC 3.4.11.18), encoded by MetaCyc_GJJM_189_MONOMER.
- H2O + a peptide with a leader sequence <-> a leader sequence + a peptide in the intracellular. MNXR61786_i (EC 3.4.21.89), encoded by MetaCyc_GJJM_498_MONOMER.
- H2O + a O-sialoglycoprotein <-> a peptide in the intracellular. MNXR61809_i (EC 3.4.24.57), encoded by MetaCyc_GJJM_3016_MONOMER.
- H2O + a peptide <-> an L-amino acid + a peptide in the intracellular. MNXR61739_i (EC 3.4.11.1, 3.4.11.14, 3.4.11.16, 3.4.11.9, 3.4.16.5, 3.4.17.1, 3.4.17.18, 3.4.17.19), encoded by MetaCyc_GJJM_2851_MONOMER or MetaCyc_GJJM_777_MONOMER or MetaCyc_GJJM_4333_MONOMER.
- L-proline + an L-amino acid <-> a dipeptide with proline at carboxy terminal + H2O in the intracellular. MNXR36926_i (EC 3.4.13.9), encoded by MetaCyc_GJJM_3640_MONOMER.
- H2O + tripeptide <-> an L-amino acid + dipeptide in the intracellular. MNXR61746_i (EC 3.4.11.4), encoded by MetaCyc_GJJM_1285_MONOMER.
- 5-L-glutamyl amino acid + a peptide <-> a (5-L-glutamyl)-L-peptide + an L-amino acid in the intracellular. MNXR61958_i (EC 2.3.2.2), encoded by MetaCyc_GJJM_3430_MONOMER.
- an L-amino acid <-> a D-amino acid in the intracellular. amino-acid racemase (EC 5.1.1.10), encoded by MetaCyc_GJJM_3358_MONOMER.
- H2O + oligopeptide <-> a peptide + dipeptide in the intracellular. MNXR61756_i (EC 3.4.14.2, 3.4.14.4, 3.4.15.1, 3.4.15.4, 3.4.15.5), encoded by MetaCyc_GJJM_1528_MONOMER.
- H2O + protein polypeptide chain <-> a peptide in the intracellular. MNXR61807_i (EC 3.4.24.-, 3.4.24.55, 3.4.24.76, 3.4.24.77), encoded by MetaCyc_GJJM_543_MONOMER or MetaCyc_GJJM_1293_MONOMER or MetaCyc_GJJM_1677_MONOMER or MetaCyc_GJJM_3137_MONOMER or MetaCyc_GJJM_3241_MONOMER or MetaCyc_GJJM_2758_MONOMER.
- oligopeptide <-> a peptide in the intracellular. MNXR61783_i (EC 3.4.21.83, 3.4.24.16, 3.4.24.70), encoded by MetaCyc_GJJM_543_MONOMER or MetaCyc_GJJM_1293_MONOMER or MetaCyc_GJJM_1677_MONOMER or MetaCyc_GJJM_3137_MONOMER or MetaCyc_GJJM_3241_MONOMER or MetaCyc_GJJM_1220_MONOMER or MetaCyc_GJJM_3502_MONOMER.
- H2O + peptidoglycan <-> N-acetylmuramate + a peptide in the intracellular. MNXR61806_i (EC 3.4.24.32, 3.5.1.28), encoded by MetaCyc_GJJM_364_MONOMER or MetaCyc_GJJM_130_MONOMER or MetaCyc_GJJM_248_MONOMER or MetaCyc_GJJM_730_MONOMER or MetaCyc_GJJM_4215_MONOMER.
- H2O + a 5-oxoprolyl-peptide <-> a peptide + 5-oxo-L-prolinate in the intracellular. MNXR61767_i (EC 3.4.19.3, 3.4.19.6), encoded by MetaCyc_GJJM_2400_MONOMER.
- thioredoxin + ribonucleoside diphosphate <-> thioredoxin disulfide + H2O + 2'-deoxyribonucleoside diphosphate in the intracellular. 2'-Deoxyribonucleoside diphosphate:oxidized-thioredoxin 2'-oxidoreductase (EC 1.17.4.1), encoded by MetaCyc_GJJM_392_MONOMER or MetaCyc_GJJM_393_MONOMER or MetaCyc_GJJM_924_MONOMER or MetaCyc_GJJM_925_MONOMER.
- thioredoxin + biotinate sulfoxide <-> thioredoxin disulfide + H2O + biotin in the intracellular. MNXR63936_i (EC 1.-.-.-), encoded by MetaCyc_GJJM_3557_MONOMER.
- a biotinylated [BCCP monomer] + diphosphate(3-) + AMP <-> a [biotin-carboxyl-carrier protein monomer] + ATP + biotin in the intracellular. MNXR20176_i (EC 6.3.4.15), encoded by MetaCyc_GJJM_3785_MONOMER.
- 2 diphosphate(3-) + c-di-GMP(2-) <-> 2 GTP in the intracellular. GTP:GTP guanylyltransferase (EC 2.7.7.65), encoded by MetaCyc_GJJM_970_MONOMER or MetaCyc_GJJM_1543_MONOMER or MetaCyc_GJJM_1568_MONOMER or MetaCyc_GJJM_2641_MONOMER.
- H(+) + diphosphate(3-) + GTP <-> H(+) + guanosine 3'-diphosphate 5'-triphosphate + H2O in the intracellular. MNXR63945_i (EC 3.1.7.2), encoded by MetaCyc_GJJM_3938_MONOMER.
- 3 H(+) + 6 diphosphate(3-) + 6 AMP + enterobactin <-> 6 ATP + 3 2,3-dihydroxybenzoate + 3 L-serine in the intracellular. 2,3-dihydroxybenzoate:L-serine ligase (EC 6.3.2.14), encoded by MetaCyc_GJJM_2511_MONOMER.
- H(+) + a 1,2-diacylglycerol-3-phosphate + CTP(3-) <-> diphosphate(3-) + a CDP-2,3,4-saturated-diacylglycerol in the intracellular. MNXR63932_i (EC 2.7.7.41), encoded by MetaCyc_GJJM_197_MONOMER.
- ATP + a glutamine synthase <-> diphosphate(3-) + adenylyl-glutamine synthase in the intracellular. MNXR20434_i (EC 2.7.7.42), encoded by MetaCyc_GJJM_3008_MONOMER.
- diphosphate(3-) + a uridylylated PII protein <-> a PII protein + UTP (3-) in the intracellular. MNXR24870_i (EC 2.7.7.59), encoded by MetaCyc_GJJM_188_MONOMER.
- H(+) + 2 H(+) + UMP(2-) + 2 phosphate <-> UTP (3-) + 2 H2O in the intracellular. MNXR14429_i (EC 3.1.3.2, 3.6.1.29, 3.6.1.5), no gene assigned.
- H(+) + an apo glycine-cleavage complex H protein + lipoate + ATP <-> diphosphate(3-) + AMP + a [glycine-cleavage complex H protein] N6-lipoyl-L-lysine in the intracellular. MNXR24114_i (EC 2.7.7.63), encoded by MetaCyc_GJJM_4473_MONOMER.
- AMP + a [glycine-cleavage complex H protein] N6-lipoyl-L-lysine <-> an apo glycine-cleavage complex H protein + lipoyl-AMP(1-) in the intracellular. MNXR62758_i (EC 2.7.7.63), encoded by MetaCyc_GJJM_4473_MONOMER.
- AMP + a [lipoyl-carrier protein] N6-lipoyl-L-lysine <-> lipoyl-AMP(1-) + lipoylprotein in the intracellular. MNXR63595_i (EC 2.7.7.63), encoded by MetaCyc_GJJM_4473_MONOMER.
- H2O + a [lipoyl-carrier protein] N6-lipoyl-L-lysine <-> lipoate + lipoylprotein in the intracellular. MNXR62751_i (EC 3.5.1.-), no gene assigned.
- a [lipoyl-carrier protein] N6-lipoyl-L-lysine + glycine cleavage system lipoyl carrier <-> a [glycine-cleavage complex H protein] N6-lipoyl-L-lysine + lipoylprotein in the intracellular. MNXR62752_i (EC 2.3.1.200), no gene assigned.
- ATP + messenger RNA <-> diphosphate(3-) + messenger RNA in the intracellular. MNXR62071_i (EC 2.7.7.19), encoded by MetaCyc_GJJM_165_MONOMER.
- diphosphate(3-) + AMP + propanoyl-CoA <-> CoA + ATP + propionate in the intracellular. MNXR62077_i (EC 6.2.1.17), encoded by MetaCyc_GJJM_2660_MONOMER.
- ADP + phosphate + propanoyl-CoA <-> CoA + ATP + propionate in the intracellular. MNXR62075_i (EC 6.2.1.13), encoded by MetaCyc_GJJM_482_MONOMER.
- a carboxy-adenylated small subunit of molybdopterin synthase + diphosphate(3-) <-> a small subunit of molybdopterin synthase + ATP in the intracellular. MNXR21418_i (EC 2.7.7.80), no gene assigned.
- H(+) + ATP + molybdopterin(3-) <-> diphosphate(3-) + adenylyl-molybdopterin in the intracellular. MNXR63502_i (EC 2.7.7.75), encoded by MetaCyc_GJJM_9_MONOMER.
- H(+) + molybdic acid + adenylyl-molybdopterin <-> 3 H(+) + AMP + H2O + MoO2-molybdopterin cofactor in the intracellular. adenylyl-molybdopterin:molybdate molybdate transferase (AMP-forming) (EC 2.10.1.1), encoded by MetaCyc_GJJM_964_MONOMER.
- H(+) + MoO2-molybdopterin cofactor + GTP <-> diphosphate(3-) + Mo(VI)-molybdopterin guanine dinucleotide in the intracellular. MNXR63860_i (EC 2.7.7.77), encoded by MetaCyc_GJJM_2829_MONOMER or MetaCyc_GJJM_3631_MONOMER.
- H2O + dATP <-> H(+) + diphosphate(3-) + dAMP in the intracellular. MNXR3900_i (EC 3.6.1.-), encoded by MetaCyc_GJJM_1200_MONOMER.
- H(+) + 2 phosphate <-> diphosphate(3-) + H2O in the intracellular. diphosphate phosphohydrolase (EC 3.6.1.1), encoded by MetaCyc_GJJM_4297_MONOMER.
- diphosphate(3-) + AMP + α-linolenoyl-CoA <-> CoA + ATP + alpha-linolenate in the intracellular. MNXR55347_i (EC 6.2.1.3), encoded by MetaCyc_GJJM_1269_MONOMER.
- diphosphate(3-) + AMP + eicosapentaenoyl-CoA <-> CoA + all-cis-5,8,11,14,17-icosapentaenoate + ATP in the intracellular. MNXR62726_i (EC 6.2.1.3), encoded by MetaCyc_GJJM_1269_MONOMER.
- caprate + CoA + ATP <-> diphosphate(3-) + AMP + decanoyl-CoA in the intracellular. MNXR1994_i (EC 6.2.1.3), no gene assigned.
- a 2-methyl branched 2,3,4-saturated fatty acid: + CoA + ATP <-> a 2-methyl branched 2,3,4-saturated fatty acyl-CoA: + diphosphate(3-) + AMP in the intracellular. RXN66-483, no gene assigned.
- diphosphate(3-) + AMP + linoleoyl-CoA(4-) <-> CoA + linoleate + ATP in the intracellular. MNXR2015_i (EC 6.2.1.3), encoded by MetaCyc_GJJM_1269_MONOMER.
- diphosphate(3-) + AMP + a 3-methyl-branched 2,3,4-saturated fatty acyl-CoA <-> CoA + ATP + a 3-methyl-branched 2,3,4-saturated fatty acid in the intracellular. MNXR64141_i (EC 6.2.1.-), no gene assigned.
- diphosphate(3-) + AMP + acyl-CoA <-> CoA + ATP + oleate in the intracellular. MNXR22988_i (EC 6.2.1.3), encoded by MetaCyc_GJJM_1269_MONOMER.
- diphosphate(3-) + AMP + oleoyl-CoA(4-) <-> CoA + ATP + oleate in the intracellular. MNXR2010_i (EC 6.2.1.3), encoded by MetaCyc_GJJM_1269_MONOMER.
- H2O + an all-trans-retinyl ester <-> oleate + all-trans-retinol in the intracellular. MNXR22237_i (EC 3.1.1.1), encoded by MetaCyc_GJJM_3391_MONOMER.
- diphosphate(3-) + (Z)-15-tetracosenoyl-CoA + AMP <-> CoA + ATP + nervonate in the intracellular. MNXR55353_i (EC 6.2.1.3), encoded by MetaCyc_GJJM_1269_MONOMER.
- diphosphate(3-) + AMP + octanoyl-CoA(4-) <-> CoA + ATP + octanoate in the intracellular. MNXR2041_i (EC 6.2.1.2, 6.2.1.3), no gene assigned.
- H2O + octanal + NAD(+) <-> 2 H(+) + NADH(2-) + octanoate in the intracellular. MNXR20704_i (EC 1.2.1.3), encoded by MetaCyc_GJJM_717_MONOMER or MetaCyc_GJJM_1598_MONOMER.
- H(+) + NADH(2-) + a trans-2-enoyl-[acyl-carrier protein] <-> NAD(+) + acyl-[acyl-carrier protein] in the intracellular. acyl-[acyl-carrier-protein]:NAD+ oxidoreductase (EC 1.3.1.9), encoded by MetaCyc_GJJM_1657_MONOMER.
- acyl-[acyl-carrier protein] + 2 a reduced flavodoxin + 3 dioxygen <-> a pimelyl-[acp] + an n-alkanal + 2 an oxidized flavodoxin + 3 H2O + H(+) in the intracellular. RXN-13834, no gene assigned.
- H(+) + a pimelyl-[acp] + L-alanine zwitterion <-> 8-amino-7-oxononanoic acid zwitterion + CO(2) + holo-[acyl-carrier protein] in the intracellular. MNXR37414_i (EC 2.3.1.47), encoded by MetaCyc_GJJM_2329_MONOMER.
- CO(2) + a 3-oxoacyl-[acp] + holo-[acyl-carrier protein] <-> a malonyl-[acp] + acyl-[acyl-carrier protein] in the intracellular. MNXR61508_i (EC 2.3.1.41), encoded by MetaCyc_GJJM_835_MONOMER or MetaCyc_GJJM_1726_MONOMER or MetaCyc_GJJM_1827_MONOMER or MetaCyc_GJJM_1831_MONOMER or MetaCyc_GJJM_3474_MONOMER.
- CO(2) + an acetoacetyl-[acp] + holo-[acyl-carrier protein] <-> acetyl-[acyl-carrier protein] + a malonyl-[acp] in the intracellular. MNXR47463_i (EC 2.3.1.41), encoded by MetaCyc_GJJM_3477_MONOMER.
- a cis-delta19-C38:1-[acp] + a malonyl-[acp] <-> a cis-delta21-3-oxo-C40:1-[acp] + CO(2) + holo-[acyl-carrier protein] in the intracellular. MNXR64018_i (EC 2.3.1.41), no gene assigned.
- CO(2) + a 3-oxo-hexanoyl-[acp] + holo-[acyl-carrier protein] <-> a butyryl-[acp] + a malonyl-[acp] in the intracellular. MNXR37880_i (EC 2.3.1.41), no gene assigned.
- a cis-delta7-C26:1-[acp] + a malonyl-[acp] <-> a cis-delta9-3-oxo-C28:1-[acp] + CO(2) + holo-[acyl-carrier protein] in the intracellular. MNXR64033_i (EC 2.3.1.41), no gene assigned.
- 1-palmitoyl-sn-glycerol 3-phosphate + a palmitoyl-[acp] <-> dipalmitoyl phosphatidate + holo-[acyl-carrier protein] in the intracellular. MNXR38007_i (EC 2.3.1.51), encoded by MetaCyc_GJJM_2973_MONOMER or MetaCyc_GJJM_3463_MONOMER.
- H(+) + a 2-oxocarboxylate <-> CO(2) + aldehyde in the intracellular. 2-oxo-acid carboxy-lyase (aldehyde-forming) (EC 4.1.1.1), encoded by MetaCyc_GJJM_3826_MONOMER.
- H(+) + a dodecanoyl-[acp] + malonyl-CoA <-> CoA + CO(2) + a 3-oxo-myristoyl-[acp] in the intracellular. MNXR63796_i (EC 2.3.1.41), encoded by MetaCyc_GJJM_835_MONOMER or MetaCyc_GJJM_1726_MONOMER or MetaCyc_GJJM_1827_MONOMER or MetaCyc_GJJM_1831_MONOMER or MetaCyc_GJJM_3474_MONOMER.
- H(+) + 3-methyl-2-oxobutanoate <-> CO(2) + isobutyraldehyde in the intracellular. MNXR22886_i (EC 4.1.1.72), no gene assigned.
- NADH(2-) + 3-ammonio-2-oxopropyl phosphate(1-) + CO(2) <-> 4-(phosphonooxy)-L-threonine + NAD(+) in the intracellular. 4-(phosphonooxy)threonine:NAD oxidoreductase (EC 1.1.1.262), encoded by MetaCyc_GJJM_64_MONOMER.
- H(+) + NADH(2-) + D-tagaturonate <-> D-altronate + NAD(+) in the intracellular. MNXR4977_i (EC 1.1.1.58), encoded by MetaCyc_GJJM_1544_MONOMER.
- H(+) + NADH(2-) + 2-methylacetoacetyl-CoA(4-) <-> 2-methyl-3-hydroxybutyryl-CoA + NAD(+) in the intracellular. MNXR61443_i (EC 1.1.1.178), no gene assigned.
- H2O + 2-methylbut-2-enoyl-CoA <-> 2-methyl-3-hydroxybutyryl-CoA in the intracellular. MNXR64201_i (EC 4.2.1.17), encoded by MetaCyc_GJJM_1598_MONOMER or MetaCyc_GJJM_1591_MONOMER or MetaCyc_GJJM_1592_MONOMER or MetaCyc_GJJM_4255_MONOMER.
- H(+) + NADH(2-) + 3,24-dioxocholest-4-en-26-oyl-CoA <-> NAD(+) + 24-hydroxy-3-oxocholest-4-en-26-oyl-CoA in the intracellular. MNXR22320_i (EC 1.1.1.35), encoded by MetaCyc_GJJM_818_MONOMER or MetaCyc_GJJM_3641_MONOMER.
- H(+) + 2 a reduced [2Fe-2S] ferredoxin + NAD(+) <-> NADH(2-) + 2 an oxidized [2Fe-2S] ferredoxin in the intracellular. MNXR20352_i (EC 1.18.1.3), encoded by MetaCyc_GJJM_1477_MONOMER.
- H(+) + a reduced 2[4Fe-4s] ferredoxin + NAD(+) <-> NADH(2-) + an oxidized 2[4Fe-4s] ferredoxin in the intracellular. MNXR22092_i (EC 1.18.1.3), encoded by MetaCyc_GJJM_1477_MONOMER.
- H(+) + NADH(2-) + 3-[(3aS,4S,5R,7aS)-5-hydroxy-7a-methyl-1-oxo-octahydro-1H-inden-4-yl]-3-oxopropanoyl-CoA <-> NAD(+) + 3-[(3aS,4S,5R,7aS)-5-hydroxy-7a-methyl-1-oxo-octahydro-1H-inden-4-yl]-3-hydroxypropanoyl-CoA in the intracellular. MNXR22345_i (EC 1.1.1.35), encoded by MetaCyc_GJJM_818_MONOMER or MetaCyc_GJJM_3641_MONOMER.
- H2O + (2E)-3-[(3aS,4S,5R,7aS)-5-hydroxy-7a-methyl-1-oxo-octahydro-1H-inden-4-yl]prop-2-enoyl-CoA <-> 3-[(3aS,4S,5R,7aS)-5-hydroxy-7a-methyl-1-oxo-octahydro-1H-inden-4-yl]-3-hydroxypropanoyl-CoA in the intracellular. MNXR22344_i (EC 4.2.1.-), no gene assigned.
- H(+) + NADH(2-) + 3-oxodecanoyl-CoA <-> (S)-3-hydroxydecanoyl-CoA + NAD(+) in the intracellular. MNXR62610_i (EC 1.1.1.35), no gene assigned.
- H(+) + NADH(2-) + 3-oxohexanoyl-CoA <-> (S)-3-hydroxyhexanoyl-CoA + NAD(+) in the intracellular. MNXR62629_i (EC 1.1.1.35), no gene assigned.
- H(+) + NADH(2-) + 4-hydroxybenzoyl-acetyl-CoA <-> 3-(4-hydroxyphenyl)-3-hydroxy-propionyl-CoA + NAD(+) in the intracellular. MNXR21331_i (EC 1.1.1.35), encoded by MetaCyc_GJJM_818_MONOMER or MetaCyc_GJJM_3641_MONOMER.
- H2O + 4-coumaroyl-CoA <-> 3-(4-hydroxyphenyl)-3-hydroxy-propionyl-CoA in the intracellular. MNXR21330_i (EC 4.2.1.17), encoded by MetaCyc_GJJM_1598_MONOMER or MetaCyc_GJJM_1591_MONOMER or MetaCyc_GJJM_1592_MONOMER or MetaCyc_GJJM_4255_MONOMER.
- H(+) + NADH(2-) + 3,22-dioxochol-4-en-24-oyl-CoA <-> NAD(+) + 22-hydroxy-3-oxochol-4-en-24-oyl-CoA in the intracellular. MNXR22324_i (EC 1.1.1.35), encoded by MetaCyc_GJJM_818_MONOMER or MetaCyc_GJJM_3641_MONOMER.
- H(+) + NADH(2-) + beta-D-fructofuranose 6-phosphate(2-) <-> NAD(+) + D-mannitol 1-phosphate in the intracellular. MNXR37190_i (EC 1.1.1.17), encoded by MetaCyc_GJJM_3600_MONOMER.
- H(+) + NADH(2-) + 2-methylbutanal <-> 2-methylbutan-1-ol + NAD(+) in the intracellular. MNXR22908_i (EC 1.1.1.1), encoded by MetaCyc_GJJM_719_MONOMER or MetaCyc_GJJM_2960_MONOMER or MetaCyc_GJJM_3126_MONOMER or MetaCyc_GJJM_3868_MONOMER or MetaCyc_GJJM_1487_MONOMER or MetaCyc_GJJM_1570_MONOMER or MetaCyc_GJJM_2016_MONOMER or MetaCyc_GJJM_3592_MONOMER.
- (-)-ureidoglycolate + NAD(+) <-> oxalurate + NADH(2-) + H(+) in the intracellular. RXN0-7024, no gene assigned.
- H(+) + NADH(2-) + (5-hydroxyindol-3-yl)acetaldehyde <-> NAD(+) + 5-hydroxytryptophol in the intracellular. MNXR21032_i (EC 1.1.1.1), encoded by MetaCyc_GJJM_719_MONOMER or MetaCyc_GJJM_2960_MONOMER or MetaCyc_GJJM_3126_MONOMER or MetaCyc_GJJM_3868_MONOMER or MetaCyc_GJJM_1487_MONOMER or MetaCyc_GJJM_1570_MONOMER or MetaCyc_GJJM_2016_MONOMER or MetaCyc_GJJM_3592_MONOMER.
- H(+) + NADH(2-) + 3-indoleglycolaldehyde <-> NAD(+) + indole-3-glycol in the intracellular. MNXR22689_i (EC 1.1.1.1), encoded by MetaCyc_GJJM_719_MONOMER or MetaCyc_GJJM_2960_MONOMER or MetaCyc_GJJM_3126_MONOMER or MetaCyc_GJJM_3868_MONOMER or MetaCyc_GJJM_1487_MONOMER or MetaCyc_GJJM_1570_MONOMER or MetaCyc_GJJM_2016_MONOMER or MetaCyc_GJJM_3592_MONOMER.
- H(+) + NADH(2-) + 3-methylbutanal <-> isoamylol + NAD(+) in the intracellular. 3-Methylbutanol:NAD(P) oxidoreductase (EC 1.1.1.1, 1.1.1.265), encoded by MetaCyc_GJJM_719_MONOMER or MetaCyc_GJJM_2960_MONOMER or MetaCyc_GJJM_3126_MONOMER or MetaCyc_GJJM_3868_MONOMER or MetaCyc_GJJM_1487_MONOMER or MetaCyc_GJJM_1570_MONOMER or MetaCyc_GJJM_2016_MONOMER or MetaCyc_GJJM_3592_MONOMER.
- phytol + NAD(+) <-> phytenal: C20H38O + NADH(2-) + H(+) in the intracellular. RXN66-478, encoded by MetaCyc_GJJM_719_MONOMER or MetaCyc_GJJM_2960_MONOMER or MetaCyc_GJJM_3126_MONOMER or MetaCyc_GJJM_3868_MONOMER.
- H(+) + NADH(2-) + ketone <-> a secondary alcohol + NAD(+) in the intracellular. Secondary_alcohol:NAD+ oxidoreductase (EC 1.1.1.1, 1.1.1.-), encoded by MetaCyc_GJJM_719_MONOMER or MetaCyc_GJJM_2960_MONOMER or MetaCyc_GJJM_3126_MONOMER or MetaCyc_GJJM_3868_MONOMER or MetaCyc_GJJM_1487_MONOMER or MetaCyc_GJJM_1570_MONOMER or MetaCyc_GJJM_2016_MONOMER or MetaCyc_GJJM_3592_MONOMER.
- H(+) + NADH(2-) + 3-methylthiopropanal <-> 3-methylthiopropanol + NAD(+) in the intracellular. MNXR22914_i (EC 1.1.1.1), encoded by MetaCyc_GJJM_719_MONOMER or MetaCyc_GJJM_2960_MONOMER or MetaCyc_GJJM_3126_MONOMER or MetaCyc_GJJM_3868_MONOMER or MetaCyc_GJJM_1487_MONOMER or MetaCyc_GJJM_1570_MONOMER or MetaCyc_GJJM_2016_MONOMER or MetaCyc_GJJM_3592_MONOMER.
- H(+) + NADH(2-) + 3-methoxy-4-hydroxyphenylglycolaldehyde <-> 3-methoxy-4-hydroxyphenylglycol + NAD(+) in the intracellular. MNXR21100_i (EC 1.1.1.1), encoded by MetaCyc_GJJM_719_MONOMER or MetaCyc_GJJM_2960_MONOMER or MetaCyc_GJJM_3126_MONOMER or MetaCyc_GJJM_3868_MONOMER or MetaCyc_GJJM_1487_MONOMER or MetaCyc_GJJM_1570_MONOMER or MetaCyc_GJJM_2016_MONOMER or MetaCyc_GJJM_3592_MONOMER.
- q-10-formyldihydrofolate: C20H19N7O7 + NADH(2-) + H(+) <-> 10-formyltetrahydrofolate(2-) + NAD(+) in the intracellular. RXN-13909, encoded by MetaCyc_GJJM_2533_MONOMER.
- (6S)-5,6,7,8-tetrahydrofolate + N-formylmethionyl-tRNA(fMet) <-> 10-formyltetrahydrofolate(2-) + L-methionyl-tRNA(fMet) in the intracellular. MNXR62026_i (EC 2.1.2.9), encoded by MetaCyc_GJJM_3283_MONOMER.
- NAD(+) <-> cyclic ADP-ribose: C15H20N5O13P2 + nicotinamide in the intracellular. RXN-13872, no gene assigned.
- cyclic ADP-ribose: C15H20N5O13P2 + H2O <-> ADP-D-ribose + H(+) in the intracellular. RXN-13873, no gene assigned.
- H2O + 2 NAD(+) + UDP-N-acetyl-alpha-D-mannosamine <-> 3 H(+) + 2 NADH(2-) + UDP-N-acetyl-beta-D-mannosaminouronate in the intracellular. MNXR64215_i (EC 1.1.1.-), encoded by MetaCyc_GJJM_3726_MONOMER.
- H(+) + UDP + beta-D-ManNAcA-(1->4)-alpha-D-GlcNAc-1-diphospho-ditrans,octacis-undecaprenol <-> N-acetyl-D-glucosaminyldiphospho-ditrans,octacis-undecaprenol + UDP-N-acetyl-beta-D-mannosaminouronate in the intracellular. MNXR56888_i (EC 2.4.1.180), encoded by MetaCyc_GJJM_3718_MONOMER.
- UDP-N-acetyl-alpha-D-glucosamine(2-) + ditrans,octacis-undecaprenyl phosphate <-> N-acetyl-D-glucosaminyldiphospho-ditrans,octacis-undecaprenol + UMP(2-) in the intracellular. UDP-N-acetyl-D-glucosamine:undecaprenyl-phosphate N-acetyl-D-glucosamine phosphotransferase (EC 2.7.8.33), encoded by MetaCyc_GJJM_3729_MONOMER.
- H2O + UDP-sugar <-> 2 H(+) + alpha-D-hexose 1-phosphate(2-) + UMP(2-) in the intracellular. MNXR64216_i (EC 3.6.1.45), encoded by MetaCyc_GJJM_526_MONOMER.
- UMP(2-) + H2O <-> uridine + phosphate in the intracellular. RXN-14025, encoded by MetaCyc_GJJM_3827_MONOMER.
- ditrans,octacis-undecaprenyl phosphate + UDP-N-acetylmuramoyl-L-alanyl-γ-D-glutamyl-L-lysyl-D-alanine <-> N-acetylmuramoyl-L-alanyl-γ-D-glutamyl-L-lysyl- D-alanyl-diphosphoundecaprenol + UMP(2-) in the intracellular. MNXR37391_i (EC 2.7.8.13), encoded by MetaCyc_GJJM_109_MONOMER.
- H(+) + N-acetylmuramoyl-L-alanyl-D-glutamyl-L-lysyl-D-alanine-diphosphoundecaprenyl-N-acetylglucosamine + UDP <-> N-acetylmuramoyl-L-alanyl-γ-D-glutamyl-L-lysyl- D-alanyl-diphosphoundecaprenol + UDP-N-acetyl-alpha-D-glucosamine(2-) in the intracellular. MNXR62354_i (EC 2.4.1.227), encoded by MetaCyc_GJJM_112_MONOMER.
- H(+) + N-acetylglucosamine--N-acetylmuramyl-(pentapeptide) pyrophosphoryl-decaprenol + UDP <-> N-acetylmuramoyl-pentapeptide-diphospho-decaprenol + UDP-N-acetyl-alpha-D-glucosamine(2-) in the intracellular. MNXR62270_i (EC 2.4.1.227), encoded by MetaCyc_GJJM_112_MONOMER.
- UDP-N-acetylmuramoyl-L-alanyl-D-glutamyl-6-carboxy-L-lysyl-D-alanyl-D-alanine + trans,octacis-decaprenyl phosphate <-> N-acetylmuramoyl-pentapeptide-diphospho-decaprenol + UMP(2-) in the intracellular. MNXR62269_i (EC 2.7.8.-), encoded by MetaCyc_GJJM_109_MONOMER.
- UDP-N-acetylmuramoyl-L-alanyl-gamma-D-glutamyl-L-lysyl-D-alanyl-D-alanine(3-) + ditrans,octacis-undecaprenyl phosphate <-> undecaprenyldiphosphonato-N-acetylmuramoyl-L-alanyl-D-gamma-glutamyl-L-lysyl-D-alanyl-D-alanine + UMP(2-) in the intracellular. MNXR36198_i (EC 2.7.8.13), encoded by MetaCyc_GJJM_109_MONOMER.
- UDP + a N-acetyl-D-glucosaminyl-lipopolysaccharide <-> a lipopolysaccharide + UDP-N-acetyl-alpha-D-glucosamine(2-) in the intracellular. MNXR61584_i (EC 2.4.1.56), encoded by MetaCyc_GJJM_3908_MONOMER or MetaCyc_GJJM_4077_MONOMER.
- H(+) + UDP + a D-galactosyl-lipopolysaccharide <-> a lipopolysaccharide + UDP-alpha-D-galactose in the intracellular. MNXR61581_i (EC 2.4.1.44), encoded by MetaCyc_GJJM_3912_MONOMER.
- UDP + D-glucosyllipopolysaccharide <-> a lipopolysaccharide + UDP-D-glucose(2-) in the intracellular. MNXR61586_i (EC 2.4.1.58), encoded by MetaCyc_GJJM_3911_MONOMER.
- H2O + a lipopolysaccharide <-> O-polysaccharide + lipid A-core in the intracellular. MNXR63109_i, encoded by MetaCyc_GJJM_3907_MONOMER.
- colanic acid + lipid A-core <-> MLPS + H2O in the intracellular. MNXR63909_i, encoded by MetaCyc_GJJM_3907_MONOMER.
- H(+) + ADP + lipid A-core <-> ADP-L-glycero-beta-D-manno-heptose + galactosyl-(glucosyl)3-(heptosyl)3-Kdo2-lipid A-bisphosphate in the intracellular. MNXR37961_i (EC 2.4.-.-), no gene assigned.
- H(+) + UDP + galactosyl-(glucosyl)3-(heptosyl)3-Kdo2-lipid A-bisphosphate <-> UDP-D-glucose(2-) + galactosyl-(glucosyl)2-(heptosyl)3-Kdo2-lipid A-bisphosphate in the intracellular. MNXR63881_i (EC 2.4.1.58), encoded by MetaCyc_GJJM_3911_MONOMER.
- H(+) + UDP + galactosyl-(glucosyl)2-(heptosyl)3-Kdo2-lipid A-bisphosphate <-> UDP-D-glucose(2-) + galactosyl-glucosyl-(heptosyl)3-Kdo2-lipid A-bisphosphate in the intracellular. MNXR63880_i (EC 2.4.1.73), encoded by MetaCyc_GJJM_3912_MONOMER.
- H(+) + UDP + galactosyl-glucosyl-(heptosyl)3-Kdo2-lipid A-bisphosphate <-> UDP-alpha-D-galactose + glucosyl-(heptosyl)3-Kdo2-lipid A-bisphosphate in the intracellular. MNXR63879_i (EC 2.4.1.44), encoded by MetaCyc_GJJM_3912_MONOMER.
- H(+) + ADP + glucosyl-(heptosyl)3-Kdo2-lipid A-bisphosphate <-> ATP + glucosyl-(heptosyl)3-Kdo2-lipid A-phosphate in the intracellular. MNXR37957_i (EC 2.7.1.-), encoded by MetaCyc_GJJM_3910_MONOMER.
- H(+) + ADP + glucosyl-(heptosyl)3-Kdo2-lipid A-phosphate <-> ADP-L-glycero-beta-D-manno-heptose + glucosyl-(heptosyl)2-Kdo2-lipid A-phosphate in the intracellular. MNXR37956_i (EC 2.4.-.-), encoded by MetaCyc_GJJM_3919_MONOMER.
- H(+) + ADP + glucosyl-(heptosyl)2-Kdo2-lipid A-phosphate <-> ATP + glucosyl-(heptosyl)2-Kdo2-lipid A in the intracellular. MNXR37955_i (EC 2.7.1.-), encoded by MetaCyc_GJJM_3917_MONOMER.
- H(+) + UDP + glucosyl-(heptosyl)2-Kdo2-lipid A <-> UDP-D-glucose(2-) + (heptosyl)2-Kdo2-lipid A in the intracellular. MNXR63878_i (EC 2.4.1.-), encoded by MetaCyc_GJJM_3918_MONOMER.
- H(+) + ADP + (heptosyl)2-Kdo2-lipid A <-> ADP-L-glycero-beta-D-manno-heptose + heptosyl-Kdo2-lipid A in the intracellular. MNXR37951_i (EC 2.-.-.-), encoded by MetaCyc_GJJM_3905_MONOMER or MetaCyc_GJJM_3906_MONOMER.
- 2 H(+) + ADP-L-glycero-beta-D-manno-heptose + Kdo2-lipid A(6-) <-> ADP + heptosyl-Kdo2-lipid A in the intracellular. MNXR37953_i (EC 2.4.-.-), encoded by MetaCyc_GJJM_3906_MONOMER.
- cellulose + UDP <-> cellulose + UDP-D-glucose(2-) in the intracellular. MNXR61899_i (EC 2.4.1.12), encoded by MetaCyc_GJJM_1155_MONOMER or MetaCyc_GJJM_3526_MONOMER or MetaCyc_GJJM_3528_MONOMER or MetaCyc_GJJM_1154_MONOMER or MetaCyc_GJJM_3529_MONOMER.
- cellodextrin <-> cellulose + H2O in the intracellular. MNXR49662_i (EC 3.2.1.4), encoded by MetaCyc_GJJM_3527_MONOMER.
- GDP(2-) + a 1,4-β-D-glucan <-> cellulose + GDP-D-glucose in the intracellular. MNXR61898_i (EC 2.4.1.29), encoded by MetaCyc_GJJM_3526_MONOMER.
- 2 H(+) + AMP + NMNH <-> NADH(2-) + H2O in the intracellular. MNXR9877_i (EC 3.6.1.18, 3.6.1.22, 3.6.1.9), encoded by MetaCyc_GJJM_3763_MONOMER.
- H(+) + NADH(2-) + lipoamide <-> (R)-dihydrolipoamide + NAD(+) in the intracellular. Dihydrolipoamide:NAD+ oxidoreductase (EC 1.8.1.4), encoded by MetaCyc_GJJM_138_MONOMER or MetaCyc_GJJM_4140_MONOMER.
- (R)-dihydrolipoamide + acetyl-CoA(4-) <-> CoA + S-acetyldihydrolipoamide in the intracellular. MNXR55828_i (EC 2.3.1.12), encoded by MetaCyc_GJJM_137_MONOMER.
- H(+) + NADH(2-) + a [lipoyl-carrier protein] N6-lipoyl-L-lysine <-> a [lipoyl-carrier protein] N6-dihydrolipoyl-L-lysine + NAD(+) in the intracellular. MNXR61473_i (EC 1.8.1.4), encoded by MetaCyc_GJJM_138_MONOMER or MetaCyc_GJJM_4140_MONOMER.
- H(+) + NADH(2-) + an [apo BCAA dehydrogenase E2 protein] N6-lipoyl-L-lysine <-> an [apo BCAA dehydrogenase E2 protein] N6-dihydrolipoyl-L-lysine + NAD(+) in the intracellular. MNXR22918_i (EC 1.8.1.4), no gene assigned.
- isobutyryl-CoA + an [apo BCAA dehydrogenase E2 protein] N6-dihydrolipoyl-L-lysine <-> an [apo BCAA dehydrogenase E2 protein] N6-S-[2-methylpropanoyl]dihydrolipoyl-L-lysine + CoA in the intracellular. MNXR19382_i (EC 2.3.1.168), no gene assigned.
- H(+) + 3-methyl-2-oxobutanoate + an [apo BCAA dehydrogenase E2 protein] N6-lipoyl-L-lysine <-> an [apo BCAA dehydrogenase E2 protein] N6-S-[2-methylpropanoyl]dihydrolipoyl-L-lysine + CO(2) in the intracellular. MNXR61463_i (EC 1.2.4.4), no gene assigned.
- CoA + 3-methyl-2-oxobutanoate + NAD(+) <-> NADH(2-) + CO(2) + isobutyryl-CoA in the intracellular. 3-methyl-2-oxobutanoate:NAD+ oxidoreductase (CoA-mehtylpropanoylating) (EC 1.2.1.25), no gene assigned.
- H(+) + isobutyryl-CoA + FAD <-> H(+) + FADH2 + methylacrylyl-CoA in the intracellular. MNXR62024_i (EC 1.3.8.-), encoded by MetaCyc_GJJM_48_MONOMER.
- H2O + methylacrylyl-CoA <-> 3-hydroxy-2-methylpropanoyl-CoA(4-) in the intracellular. MNXR62029_i (EC 4.2.1.17), encoded by MetaCyc_GJJM_1598_MONOMER or MetaCyc_GJJM_1591_MONOMER or MetaCyc_GJJM_1592_MONOMER or MetaCyc_GJJM_4255_MONOMER.